# Biosynthesis of secondary metabolites - Nicoliella spurrieriana (part 1 of 2)
KEGG pathway lbe01110
Organism: Nicoliella spurrieriana (Prokaryotes > Bacteria > Bacilli > Nicoliella)
Projected from a reference pathway through KEGG orthologs, so not all of it need apply to this organism.
Class: Pathway map

Histidine biosynthesis, PRPP => histidine (module M00026, complete in this genome)
1) 5-Phospho-alpha-D-ribose 1-diphosphate <=> 1-(5-Phospho-D-ribosyl)-ATP. 1-(5-Phospho-D-ribosyl)-ATP + Diphosphate <=> ATP + 5-Phospho-alpha-D-ribose 1-diphosphate (R01071, EC 2.4.2.17). Catalysed by ATP phosphoribosyltransferase: hisG (MOO44_00985).
2) 1-(5-Phospho-D-ribosyl)-ATP <=> Phosphoribosyl-AMP. 1-(5-Phospho-D-ribosyl)-ATP + H2O <=> Phosphoribosyl-AMP + Diphosphate (R04035, EC 3.6.1.31). Catalysed by phosphoribosyl-ATP pyrophosphohydrolase: hisE (MOO44_01020).
3) Phosphoribosyl-AMP <=> 5-(5-Phospho-D-ribosylaminoformimino)-1-(5-phosphoribosyl)-imidazole-4-carboxamide. Phosphoribosyl-AMP + H2O <=> 5-(5-Phospho-D-ribosylaminoformimino)-1-(5-phosphoribosyl)-imidazole-4-carboxamide (R04037, EC 3.5.4.19). Catalysed by phosphoribosyl-AMP cyclohydrolase: hisI (MOO44_01015).
4) 5-(5-Phospho-D-ribosylaminoformimino)-1-(5-phosphoribosyl)-imidazole-4-carboxamide <=> N-(5'-Phospho-D-1'-ribulosylformimino)-5-amino-1-(5''-phospho-D-ribosyl)-4-imidazolecarboxamide (R04640, EC 5.3.1.16). Catalysed by phosphoribosylformimino-5-aminoimidazole carboxamide ribotide isomerase: MOO44_01005.
5) N-(5'-Phospho-D-1'-ribulosylformimino)-5-amino-1-(5''-phospho-D-ribosyl)-4-imidazolecarboxamide <=> D-erythro-1-(Imidazol-4-yl)glycerol 3-phosphate. N-(5'-Phospho-D-1'-ribulosylformimino)-5-amino-1-(5''-phospho-D-ribosyl)-4-imidazolecarboxamide + L-Glutamine <=> D-erythro-1-(Imidazol-4-yl)glycerol 3-phosphate + 1-(5'-Phosphoribosyl)-5-amino-4-imidazolecarboxamide + L-Glutamate (R04558, EC 4.3.2.10). Catalysed by imidazole glycerol-phosphate synthase subunit HisF: hisF (MOO44_01010); imidazole glycerol-phosphate synthase subunit HisH: hisH (MOO44_01000).
6) D-erythro-1-(Imidazol-4-yl)glycerol 3-phosphate <=> 3-(Imidazol-4-yl)-2-oxopropyl phosphate. D-erythro-1-(Imidazol-4-yl)glycerol 3-phosphate <=> 3-(Imidazol-4-yl)-2-oxopropyl phosphate + H2O (R03457, EC 4.2.1.19). Catalysed by imidazoleglycerol-phosphate dehydratase: hisB (MOO44_00995).
7) 3-(Imidazol-4-yl)-2-oxopropyl phosphate <=> L-Histidinol phosphate. L-Histidinol phosphate + 2-Oxoglutarate <=> 3-(Imidazol-4-yl)-2-oxopropyl phosphate + L-Glutamate (R03243, EC 2.6.1.9). Catalysed by histidinol-phosphate aminotransferase: hisC (MOO44_01025).
8) L-Histidinol phosphate <=> L-Histidinol. L-Histidinol phosphate + H2O <=> L-Histidinol + Orthophosphate (R03013, EC 3.1.3.15). Catalysed by histidinol-phosphatase (PHP family): hisJ (MOO44_00975).
9) L-Histidinol <=> L-Histidinal. L-Histidinol + NAD+ <=> L-Histidinal + NADH + H+ (R03012, EC 1.1.1.23). Catalysed by histidinol dehydrogenase: hisD (MOO44_00990).
10) L-Histidinal <=> L-Histidine. L-Histidinal + H2O + NAD+ <=> L-Histidine + NADH + H+ (R01163, EC 1.1.1.23). Catalysed by histidinol dehydrogenase: hisD.

Threonine biosynthesis, aspartate => homoserine => threonine (module M00018, complete in this genome)
1) L-Aspartate <=> 4-Phospho-L-aspartate. ATP + L-Aspartate <=> ADP + 4-Phospho-L-aspartate (R00480, EC 2.7.2.4). Catalysed by aspartate kinase: MOO44_00780, MOO44_04850.
2) 4-Phospho-L-aspartate <=> L-Aspartate 4-semialdehyde. L-Aspartate 4-semialdehyde + Orthophosphate + NADP+ <=> 4-Phospho-L-aspartate + NADPH + H+ (R02291, EC 1.2.1.11). Catalysed by aspartate-semialdehyde dehydrogenase: MOO44_04885.
3) L-Aspartate 4-semialdehyde <=> L-Homoserine. L-Homoserine + NAD+ <=> L-Aspartate 4-semialdehyde + NADH + H+ (R01773, EC 1.1.1.3). Catalysed by homoserine dehydrogenase: MOO44_00775. Alternatively: L-Homoserine + NADP+ <=> L-Aspartate 4-semialdehyde + NADPH + H+ (R01775, EC 1.1.1.3). Catalysed by homoserine dehydrogenase: MOO44_00775.
4) L-Homoserine <=> O-Phospho-L-homoserine. ATP + L-Homoserine <=> ADP + O-Phospho-L-homoserine (R01771, EC 2.7.1.39). Catalysed by homoserine kinase: thrB (MOO44_00765).
5) O-Phospho-L-homoserine <=> L-Threonine. O-Phospho-L-homoserine + H2O <=> L-Threonine + Orthophosphate (R01466, EC 4.2.3.1). Catalysed by threonine synthase: thrC (MOO44_00770).

Leucine biosynthesis, 2-oxoisovalerate => 2-oxoisocaproate (module M00432, complete in this genome)
1) 3-Methyl-2-oxobutanoic acid + Acetyl-CoA <=> alpha-Isopropylmalate. alpha-Isopropylmalate + CoA <=> Acetyl-CoA + 3-Methyl-2-oxobutanoic acid + H2O (R01213, EC 2.3.3.13). Catalysed by 2-isopropylmalate synthase: MOO44_03920.
2) alpha-Isopropylmalate <=> (2R,3S)-3-Isopropylmalate. alpha-Isopropylmalate <=> 2-Isopropylmaleate + H2O (R03968, EC 4.2.1.33). Catalysed by 3-isopropylmalate/(R)-2-methylmalate dehydratase large subunit: leuC (MOO44_03930); 3-isopropylmalate/(R)-2-methylmalate dehydratase small subunit: leuD (MOO44_03935). Then: (2R,3S)-3-Isopropylmalate <=> 2-Isopropylmaleate + H2O (R04001, EC 4.2.1.33). Catalysed by 3-isopropylmalate/(R)-2-methylmalate dehydratase large subunit: leuC; 3-isopropylmalate/(R)-2-methylmalate dehydratase small subunit: leuD.
3) (2R,3S)-3-Isopropylmalate => 4-Methyl-2-oxopentanoate. (2R,3S)-3-Isopropylmalate + NAD+ <=> (2S)-2-Isopropyl-3-oxosuccinate + NADH + H+ (R04426, EC 1.1.1.85). Catalysed by 3-isopropylmalate dehydrogenase: leuB (MOO44_03925). Then: 4-Methyl-2-oxopentanoate + CO2 <=> (2S)-2-Isopropyl-3-oxosuccinate (R01652). Non-enzymatic.

C10-C20 isoprenoid biosynthesis, bacteria (module M00364, complete in this genome)
1) Dimethylallyl diphosphate + Isopentenyl diphosphate <=> Geranyl diphosphate. Dimethylallyl diphosphate + Isopentenyl diphosphate <=> Diphosphate + Geranyl diphosphate (R01658, EC 2.5.1.1). Catalysed by geranylgeranyl diphosphate synthase, type II: MOO44_07130.
2) Geranyl diphosphate + Isopentenyl diphosphate <=> trans,trans-Farnesyl diphosphate. Geranyl diphosphate + Isopentenyl diphosphate <=> Diphosphate + trans,trans-Farnesyl diphosphate (R02003, EC 2.5.1.10). Catalysed by geranylgeranyl diphosphate synthase, type II: MOO44_07130.
3) trans,trans-Farnesyl diphosphate + Isopentenyl diphosphate <=> Geranylgeranyl diphosphate. trans,trans-Farnesyl diphosphate + Isopentenyl diphosphate <=> Diphosphate + Geranylgeranyl diphosphate (R02061, EC 2.5.1.29). Catalysed by geranylgeranyl diphosphate synthase, type II: MOO44_07130.

Lysine biosynthesis, DAP aminotransferase pathway, aspartate => lysine (module M00527, partly present)
1) L-Aspartate <=> 4-Phospho-L-aspartate. Reaction R00480 (MOO44_00780, MOO44_04850), as in step 1 of module M00018.
2) 4-Phospho-L-aspartate <=> L-Aspartate 4-semialdehyde. Reaction R02291 (MOO44_04885), as in step 2 of module M00018.
3) L-Aspartate 4-semialdehyde <=> (2S,4S)-4-Hydroxy-2,3,4,5-tetrahydrodipicolinate. L-Aspartate 4-semialdehyde + Pyruvate <=> (2S,4S)-4-Hydroxy-2,3,4,5-tetrahydrodipicolinate + H2O (R10147, EC 4.3.3.7). Catalysed by 4-hydroxy-tetrahydrodipicolinate synthase: dapA (MOO44_04870).
4) (2S,4S)-4-Hydroxy-2,3,4,5-tetrahydrodipicolinate <=> 2,3,4,5-Tetrahydrodipicolinate. 2,3,4,5-Tetrahydrodipicolinate + NAD+ + H2O <=> (2S,4S)-4-Hydroxy-2,3,4,5-tetrahydrodipicolinate + NADH + H+ (R04198, EC 1.17.1.8). Catalysed by 4-hydroxy-tetrahydrodipicolinate reductase: dapB (MOO44_04875). Alternatively: 2,3,4,5-Tetrahydrodipicolinate + NADP+ + H2O <=> (2S,4S)-4-Hydroxy-2,3,4,5-tetrahydrodipicolinate + NADPH + H+ (R04199, EC 1.17.1.8). Catalysed by 4-hydroxy-tetrahydrodipicolinate reductase: dapB.
5) 2,3,4,5-Tetrahydrodipicolinate <=> LL-2,6-Diaminoheptanedioate. Reaction R07613. No gene is listed for this step.
6) LL-2,6-Diaminoheptanedioate <=> meso-2,6-Diaminoheptanedioate (R02735, EC 5.1.1.7). Catalysed by diaminopimelate epimerase: dapF (MOO44_04845).
7) meso-2,6-Diaminoheptanedioate <=> L-Lysine. meso-2,6-Diaminoheptanedioate <=> L-Lysine + CO2 (R00451, EC 4.1.1.20). Catalysed by diaminopimelate decarboxylase: lysA (MOO44_04855).

Tryptophan biosynthesis, chorismate => tryptophan (module M00023, partly present)
1) Chorismate <=> Anthranilate. Chorismate + Ammonia <=> Anthranilate + Pyruvate + H2O (R00985, EC 4.1.3.27). Catalysed by anthranilate synthase component II: MOO44_01435. Alternatively: Chorismate + L-Glutamine <=> Anthranilate + Pyruvate + L-Glutamate (R00986, EC 4.1.3.27). Catalysed by anthranilate synthase component II: MOO44_01435.
2) Anthranilate <=> N-(5-Phospho-D-ribosyl)anthranilate. N-(5-Phospho-D-ribosyl)anthranilate + Diphosphate <=> Anthranilate + 5-Phospho-alpha-D-ribose 1-diphosphate (R01073, EC 2.4.2.18). Catalysed by anthranilate phosphoribosyltransferase: trpD (MOO44_01430).
3) N-(5-Phospho-D-ribosyl)anthranilate <=> 1-(2-Carboxyphenylamino)-1-deoxy-D-ribulose 5-phosphate (R03509, EC 5.3.1.24). Catalysed by phosphoribosylanthranilate isomerase: MOO44_01420.
4) 1-(2-Carboxyphenylamino)-1-deoxy-D-ribulose 5-phosphate <=> Indoleglycerol phosphate. 1-(2-Carboxyphenylamino)-1-deoxy-D-ribulose 5-phosphate <=> Indoleglycerol phosphate + CO2 + H2O (R03508, EC 4.1.1.48). Catalysed by indole-3-glycerol phosphate synthase: trpC (MOO44_01425).
5) Indoleglycerol phosphate <=> L-Tryptophan. L-Serine + Indoleglycerol phosphate <=> L-Tryptophan + D-Glyceraldehyde 3-phosphate + H2O (R02722, EC 4.2.1.20). Catalysed by tryptophan synthase alpha chain: trpA (MOO44_01410); tryptophan synthase beta chain: trpB (MOO44_01415).

C5 isoprenoid biosynthesis, mevalonate pathway (module M00095, partly present)
1) Acetyl-CoA <=> Acetoacetyl-CoA. 2 Acetyl-CoA <=> CoA + Acetoacetyl-CoA (R00238, EC 2.3.1.9). Catalysed by acetyl-CoA C-acetyltransferase: MOO44_03210.
2) Acetoacetyl-CoA + Acetyl-CoA <=> (S)-3-Hydroxy-3-methylglutaryl-CoA. (S)-3-Hydroxy-3-methylglutaryl-CoA + CoA <=> Acetyl-CoA + H2O + Acetoacetyl-CoA (R01978, EC 2.3.3.10). Catalysed by hydroxymethylglutaryl-CoA synthase: MOO44_06230.
3) (S)-3-Hydroxy-3-methylglutaryl-CoA <=> (R)-Mevalonate. Reaction R02082. No gene is listed for this step.
4) (R)-Mevalonate <=> (R)-5-Phosphomevalonate. ATP + (R)-Mevalonate <=> ADP + (R)-5-Phosphomevalonate (R02245, EC 2.7.1.36). Catalysed by mevalonate kinase: mvk (MOO44_06920).
5) (R)-5-Phosphomevalonate <=> (R)-5-Diphosphomevalonate. ATP + (R)-5-Phosphomevalonate <=> ADP + (R)-5-Diphosphomevalonate (R03245, EC 2.7.4.2). Catalysed by phosphomevalonate kinase: MOO44_06930.
6) (R)-5-Diphosphomevalonate <=> Isopentenyl diphosphate. ATP + (R)-5-Diphosphomevalonate <=> ADP + Orthophosphate + Isopentenyl diphosphate + CO2 (R01121, EC 4.1.1.33). Catalysed by diphosphomevalonate decarboxylase: mvaD (MOO44_06925).
7) Isopentenyl diphosphate <=> Dimethylallyl diphosphate (R01123, EC 5.3.3.2). Catalysed by isopentenyl-diphosphate Delta-isomerase: fni (MOO44_06935).

Shikimate pathway, phosphoenolpyruvate + erythrose-4P => chorismate (module M00022, partly present)
1) Phosphoenolpyruvate + D-Erythrose 4-phosphate <=> 2-Dehydro-3-deoxy-D-arabino-heptonate 7-phosphate. Phosphoenolpyruvate + D-Erythrose 4-phosphate + H2O <=> 2-Dehydro-3-deoxy-D-arabino-heptonate 7-phosphate + Orthophosphate (R01826, EC 2.5.1.54). Catalysed by 3-deoxy-7-phosphoheptulonate synthase: aroF (MOO44_01310).
2) 2-Dehydro-3-deoxy-D-arabino-heptonate 7-phosphate <=> 3-Dehydroquinate. 2-Dehydro-3-deoxy-D-arabino-heptonate 7-phosphate <=> 3-Dehydroquinate + Orthophosphate (R03083, EC 4.2.3.4). Catalysed by 3-dehydroquinate synthase: aroB (MOO44_01315).
3) 3-Dehydroquinate <=> 3-Dehydroshikimate. Reaction R03084. No gene is listed for this step.
4) 3-Dehydroshikimate <=> Shikimate. Reaction R02413. No gene is listed for this step.
5) Shikimate <=> Shikimate 3-phosphate. ATP + Shikimate <=> ADP + Shikimate 3-phosphate (R02412, EC 2.7.1.71). Catalysed by shikimate kinase: MOO44_01485.
6) Shikimate 3-phosphate <=> 5-O-(1-Carboxyvinyl)-3-phosphoshikimate. Phosphoenolpyruvate + Shikimate 3-phosphate <=> Orthophosphate + 5-O-(1-Carboxyvinyl)-3-phosphoshikimate (R03460, EC 2.5.1.19). Catalysed by 3-phosphoshikimate 1-carboxyvinyltransferase: aroA (MOO44_01475).
7) 5-O-(1-Carboxyvinyl)-3-phosphoshikimate <=> Chorismate. 5-O-(1-Carboxyvinyl)-3-phosphoshikimate <=> Chorismate + Orthophosphate (R01714, EC 4.2.3.5). Catalysed by chorismate synthase: aroC (MOO44_01470).

Ornithine-ammonia cycle (module M00978, partly present)
1) Ammonia <=> L-Glutamine. ATP + L-Glutamate + Ammonia <=> ADP + Orthophosphate + L-Glutamine (R00253, EC 6.3.1.2). Catalysed by glutamine synthetase: glnA (MOO44_07240).
2) L-Glutamine <=> Carbamoyl phosphate. 2 ATP + L-Glutamine + HCO3- + H2O <=> 2 ADP + Orthophosphate + L-Glutamate + Carbamoyl phosphate (R00575, EC 6.3.5.5). Catalysed by carbamoyl-phosphate synthase large subunit: carB (MOO44_07205); carbamoyl-phosphate synthase small subunit: MOO44_06830, MOO44_07210.
3) Carbamoyl phosphate <=> L-Citrulline. Carbamoyl phosphate + L-Ornithine <=> Orthophosphate + L-Citrulline (R01398, EC 2.1.3.3). Catalysed by ornithine carbamoyltransferase: argF (MOO44_03835).
4) L-Citrulline <=> N-(L-Arginino)succinate. ATP + L-Citrulline + L-Aspartate <=> AMP + Diphosphate + N-(L-Arginino)succinate (R01954, EC 6.3.4.5). Catalysed by argininosuccinate synthase: MOO44_04935.
5) N-(L-Arginino)succinate <=> L-Arginine. N-(L-Arginino)succinate <=> Fumarate + L-Arginine (R01086, EC 4.3.2.1). Catalysed by argininosuccinate lyase: argH (MOO44_04940).
6) L-Arginine <=> CO2 + Ammonia. Reaction R13308. No gene is listed for this step.

Further reactions
  (S)-3-Hydroxy-3-methylglutaryl-CoA <=> (R)-Mevalonate. (R)-Mevalonate + CoA + 2 NAD+ <=> (S)-3-Hydroxy-3-methylglutaryl-CoA + 2 NADH + 2 H+ (R02081, EC 1.1.1.88). Catalysed by hydroxymethylglutaryl-CoA reductase: MOO44_02620.
  Pyruvate <=> (S)-2-Acetolactate. (S)-2-Acetolactate + CO2 <=> 2 Pyruvate (R00226, EC 2.2.1.6). Catalysed by acetolactate synthase I/II/III large subunit: alsS (MOO44_00525).
  3-Methyl-2-oxobutanoic acid <=> L-Valine. L-Valine + 2-Oxoglutarate <=> 3-Methyl-2-oxobutanoic acid + L-Glutamate (R01214, EC 2.6.1.42). Catalysed by branched-chain amino acid aminotransferase: MOO44_01575.
  2-Oxobutanoate <=> (S)-2-Aceto-2-hydroxybutanoate. Pyruvate + 2-Oxobutanoate <=> (S)-2-Aceto-2-hydroxybutanoate + CO2 (R08648, EC 2.2.1.6). Catalysed by acetolactate synthase I/II/III large subunit: alsS.
  (S)-3-Methyl-2-oxopentanoic acid <=> L-Isoleucine. L-Isoleucine + 2-Oxoglutarate <=> (S)-3-Methyl-2-oxopentanoic acid + L-Glutamate (R02199, EC 2.6.1.42). Catalysed by branched-chain amino acid aminotransferase: MOO44_01575.
  Glycolate + Oxygen <=> Glyoxylate + Hydrogen peroxide (R00475, EC 1.1.3.15). Catalysed by glycolate dehydrogenase FAD-linked subunit: MOO44_00185.
  Hydrogen peroxide <=> Oxygen. 2 Hydrogen peroxide <=> Oxygen + 2 H2O (R00009, EC 1.11.1.6). Catalysed by catalase: MOO44_02330.
  Glyoxylate + L-Glutamate <=> 2-Oxoglutarate + Glycine. Glycine + 2-Oxoglutarate <=> Glyoxylate + L-Glutamate (R00372, EC 2.6.1.-). Catalysed by 2-aminoadipate transaminase: MOO44_00505, MOO44_04410.
  Glycine <=> L-Serine. 5,10-Methylenetetrahydrofolate + Glycine + H2O <=> Tetrahydrofolate + L-Serine (R00945, EC 2.1.2.1). Catalysed by glycine hydroxymethyltransferase: MOO44_00280, MOO44_08240.
  5-Amino-6-(5'-phospho-D-ribitylamino)uracil <=> 5-Amino-6-(1-D-ribitylamino)uracil. 5-Amino-6-(5'-phospho-D-ribitylamino)uracil + H2O <=> 5-Amino-6-(1-D-ribitylamino)uracil + Orthophosphate (R07280, EC 3.1.3.104). Catalysed by 5-amino-6-(5-phospho-D-ribitylamino)uracil phosphatase: MOO44_06950.
  Riboflavin <=> FMN. ATP + Riboflavin <=> ADP + FMN (R00549, EC 2.7.1.26). Catalysed by riboflavin kinase / FMN adenylyltransferase: ribF (MOO44_06360).
  FMN <=> FAD. ATP + FMN <=> Diphosphate + FAD (R00161, EC 2.7.7.2). Catalysed by riboflavin kinase / FMN adenylyltransferase: ribF.
  4-(Cytidine 5'-diphospho)-2-C-methyl-D-erythritol <=> 2-Phospho-4-(cytidine 5'-diphospho)-2-C-methyl-D-erythritol. 4-(Cytidine 5'-diphospho)-2-C-methyl-D-erythritol + ATP <=> 2-Phospho-4-(cytidine 5'-diphospho)-2-C-methyl-D-erythritol + ADP (R05634, EC 2.7.1.148). Catalysed by 4-diphosphocytidyl-2-C-methyl-D-erythritol kinase: ispE (MOO44_02580).
  Anthraniloyl-CoA <=> 2-Methylquinolin-4-ol. Anthraniloyl-CoA + 2 Malonyl-CoA <=> 2-Methylquinolin-4-ol + 3 CO2 + 3 CoA (R12049, EC 2.3.1.-). Catalysed by acyl carrier protein: MOO44_04535, acpP (MOO44_07030).
  Indoleglycerol phosphate <=> Indole. Indoleglycerol phosphate <=> Indole + D-Glyceraldehyde 3-phosphate (R02340, EC 4.2.1.20). Catalysed by tryptophan synthase alpha chain: trpA; tryptophan synthase beta chain: trpB.
  L-Methionine <=> S-Adenosyl-L-methionine. Orthophosphate + Diphosphate + S-Adenosyl-L-methionine <=> ATP + L-Methionine + H2O (R00177, EC 2.5.1.6). Catalysed by S-adenosylmethionine synthetase: metK (MOO44_07715).
  2-Dehydropantoate <=> (R)-Pantoate. (R)-Pantoate + NADP+ <=> 2-Dehydropantoate + NADPH + H+ (R02472, EC 1.1.1.169). Catalysed by 2-dehydropantoate 2-reductase: MOO44_00170, MOO44_00840, MOO44_01385, MOO44_01580.
  Chorismate <=> Prephenate (R01715, EC 5.4.99.5). Catalysed by chorismate mutase: MOO44_00760.
  Phenylpyruvate <=> L-Phenylalanine. L-Phenylalanine + 2-Oxoglutarate <=> Phenylpyruvate + L-Glutamate (R00694, EC 2.6.1.9). Catalysed by histidinol-phosphate aminotransferase: hisC.
  trans,trans-Farnesyl diphosphate <=> di-trans,poly-cis-Undecaprenyl diphosphate. trans,trans-Farnesyl diphosphate + 8 Isopentenyl diphosphate <=> di-trans,poly-cis-Undecaprenyl diphosphate + 8 Diphosphate (R06447, EC 2.5.1.31). Catalysed by undecaprenyl diphosphate synthase: MOO44_06300.
  Acyl-carrier protein + Malonyl-CoA <=> Malonyl-[acyl-carrier protein]. Malonyl-CoA + Acyl-carrier protein <=> CoA + Malonyl-[acyl-carrier protein] (R01626, EC 2.3.1.39). Catalysed by [acyl-carrier-protein] S-malonyltransferase: MOO44_04540.
  Acetyl-CoA <=> Malonyl-CoA. ATP + Acetyl-CoA + HCO3- <=> ADP + Orthophosphate + Malonyl-CoA (R00742, EC 6.4.1.2). Catalysed by acetyl-CoA carboxylase, biotin carboxylase subunit: MOO44_04560, MOO44_06790; acetyl-CoA carboxylase carboxyl transferase subunit alpha: MOO44_04570; acetyl-CoA carboxylase carboxyl transferase subunit beta: accD (MOO44_04565); acetyl-CoA carboxylase biotin carboxyl carrier protein: MOO44_04550.
  Malonyl-CoA <=> Dodecanoyl-[acyl-carrier protein]. Malonyl-CoA + Acetyl-CoA <=> Dodecanoyl-[acyl-carrier protein] (R11671). Catalysed by 3-oxoacyl-[acyl-carrier protein] reductase: fabG (MOO44_04545), MOO44_04630; enoyl-[acyl-carrier protein] reductase I: fabI (MOO44_04575); [acyl-carrier-protein] S-malonyltransferase: MOO44_04540.
  Pyruvate <=> Phosphoenolpyruvate. ATP + Pyruvate <=> ADP + Phosphoenolpyruvate (R00200, EC 2.7.1.40). Catalysed by pyruvate kinase: pyk (MOO44_06570).
  L-Tyrosine <=> 3-(4-Hydroxyphenyl)pyruvate. L-Tyrosine + 2-Oxoglutarate <=> 3-(4-Hydroxyphenyl)pyruvate + L-Glutamate (R00734, EC 2.6.1.9). Catalysed by histidinol-phosphate aminotransferase: hisC.
  Dimethylallyl diphosphate <=> tRNA containing 6-isopentenyladenosine. Dimethylallyl diphosphate + tRNA adenine <=> Diphosphate + tRNA containing 6-isopentenyladenosine (R01122, EC 2.5.1.75). Catalysed by tRNA dimethylallyltransferase: miaA (MOO44_07250).
